# Cardiolipin Biosynthesis CL(18:0/20:4(5Z,8Z,11Z,14Z)/14:0/14:0) (SMP0213234)

Organism: Homo sapiens
Category: Metabolite Pathway / Metabolic

## Description
Cardiolipin (CL) is an important component of the inner mitochondrial membrane where it constitutes about 20% of the total lipid composition. It is essential for the optimal function of numerous enzymes that are involved in mitochondrial energy metabolism (Wikipedia). Cardiolipin biosynthesis occurs mainly in the mitochondria, but there also exists an alternative synthesis route for CDP-diacylglycerol that takes place in the endoplasmic reticulum. This second route may supplement this pathway. All membrane-localized enzymes are coloured dark green in the image. First, dihydroxyacetone phosphate (or glycerone phosphate) from glycolysis is used by the cytosolic enzyme glycerol-3-phosphate dehydrogenase [NAD(+)] to synthesize sn-glycerol 3-phosphate. Second, the mitochondrial outer membrane enzyme glycerol-3-phosphate acyltransferase esterifies an acyl-group to the sn-1 position of sn-glycerol 3-phosphate to form 1-acyl-sn-glycerol 3-phosphate (lysophosphatidic acid or LPA). Third, the enzyme 1-acyl-sn-glycerol-3-phosphate acyltransferase converts LPA into phosphatidic acid (PA or 1,2-diacyl-sn-glycerol 3-phosphate) by esterifying an acyl-group to the sn-2 position of the glycerol backbone. PA is then transferred to the inner mitochondrial membrane to continue cardiolipin synthesis. Fourth, magnesium-dependent phosphatidate cytidylyltransferase catalyzes the conversion of PA into CDP-diacylglycerol. Fifth, CDP-diacylglycerol--glycerol-3-phosphate 3-phosphatidyltransferase synthesizes phosphatidylglycerophosphate (PGP). Sixth, phosphatidylglycerophosphatase and protein-tyrosine phosphatase dephosphorylates PGP to form phosphatidylglycerol (PG). Last, cardiolipin synthase catalyzes the synthesis of cardiolipin by transferring a phosphatidyl group from a second CDP-diacylglycerol to PG. It requires a divalent metal cation cofactor.

## References
PMID 16678169, PMID 21173190, PMID 22409430, PMID 18238778, PMID 16460752